EMBL GEMs Ethanoligenens harbinense YUAN 3: Methionine Metabolism
Organism: Ethanoligenens harbinense YUAN 3
20 reactions and 14 genes.
The model file names no subsystems; reactions are grouped by the subsystem or pathway that their identifiers have in BiGG, VMH, KEGG or MetaCyc, so a group may be only a fragment of its pathway.

1. Homoserine O trans acetylase (HSERTA), EC 2.3.1.31
   Acetyl-CoA + L-Homoserine ⇌ CoA + O Acetyl L homoserine  (cytosol)
   Genes: WP_013484220.1 or WP_013484705.1

2. O acetylhomoserine  thiol  lyase (AHSERL2), EC 2.5.1.49
   Hydrogen sulfide + O Acetyl L homoserine → Acetate + H+ + L-Homocysteine  (cytosol)
   Genes: WP_013484220.1 or WP_041686797.1

3. Cystathionine beta synthase (CYSTS), EC 4.2.1.22
   L-Homocysteine + L-Serine → L-Cystathionine + H2O  (cytosol)
   Genes: WP_013485210.1 or WP_013485601.1

4. Cystathionine g lyase (CYSTGL), EC 4.4.1.1
   L-Cystathionine + H2O → 2-Oxobutanoate + L-Cysteine + Ammonium  (cytosol)
   Genes: WP_013485603.1

5. O-succinylhomoserine lyase (L-cysteine) (SHSL1), EC 2.5.1.48
   L-Cysteine + O-Succinyl-L-homoserine → L-Cystathionine + H+ + Succinate  (cytosol)
   Genes: WP_041686797.1

6. Cystathionine b-lyase (CYSTL), EC 4.4.1.8
   L-Cystathionine + H2O → L-Homocysteine + Ammonium + Pyruvate  (cytosol)
   Genes: WP_041686797.1

7. Methionine synthase (METS), EC 2.1.1.13
   5-Methyltetrahydrofolate + L-Homocysteine → H+ + L-Methionine + 5,6,7,8-Tetrahydrofolate  (cytosol)
   Genes: WP_013485271.1 or WP_013486005.1

8. Methionine adenosyltransferase (METAT), EC 2.5.1.6
   ATP + H2O + L-Methionine → S-Adenosyl-L-methionine + Phosphate + Diphosphate  (cytosol)
   Genes: WP_013486329.1

9. Cytosine 5 methyltransferase (CYTOM), EC 2.1.1.37
   S-Adenosyl-L-methionine + Cytosine ⇌ S-Adenosyl-L-homocysteine + H+ + 5-Methylcytosine  (cytosol)
   Genes: WP_013485148.1

10. S-adenosylhomocysteine nucleosidase (AHCYSNS), EC 3.2.2.9
   S-Adenosyl-L-homocysteine + H2O → Adenine + S-Ribosyl-L-homocysteine  (cytosol)
   Genes: WP_013484366.1

11. S-ribosylhomocysteine cleavage enzyme (RHCCE), EC 4.4.1.21
   S-Ribosyl-L-homocysteine → 4,5-dihydroxy-2,3-pentanedione + L-Homocysteine  (cytosol)
   Genes: WP_013485369.1

12. 4,5-dihydroxy-2,3-pentanedione cyclization (spontaneous) (DHPTDCs)
   4,5-dihydroxy-2,3-pentanedione → H2O + 4-hydroxy-5-methyl-3(2H)-furanone  (cytosol)
   Genes: none (spontaneous)

13. METS (METS_1), EC 2.1.1.13
   5-Methyltetrahydrofolate + L-Homocysteine → L-Methionine + 5,6,7,8-Tetrahydrofolate  (cytosol)
   Genes: WP_013486005.1

14. Methionine g lyase (METGL), EC 4.4.1.11
   H2O + L-Methionine → 2-Oxobutanoate + Ammonium + Methanethiol  (cytosol)
   Genes: WP_013485849.1

15. Methionine oxidation (spontaneous) (METOX1s)
   Hydrogen peroxide + L-Methionine → H2O + L-Methionine Sulfoxide  (cytosol)
   Genes: none (spontaneous)

16. L-methionine-S-oxide reductase (METSOXR1), EC 1.8.4.14
   L-Methionine Sulfoxide + Reduced thioredoxin → H2O + L-Methionine + Oxidized thioredoxin  (cytosol)
   Genes: WP_013485337.1

17. Methionine oxidation 2 (spontaneous) (METOX2s)
   Hydrogen peroxide + L-Methionine → H2O + L-methionine-R-sulfoxide  (cytosol)
   Genes: none (spontaneous)

18. L-methionine-R-sulfoxide reductase (METSOXR2), EC 1.8.4.14
   L-methionine-R-sulfoxide + Reduced thioredoxin → H2O + L-Methionine + Oxidized thioredoxin  (cytosol)
   Genes: WP_013485337.1

19. Homoserine O-succinyltransferase (HSST), EC 2.3.1.46
   L-Homoserine + Succinyl-CoA → CoA + O-Succinyl-L-homoserine  (cytosol)
   Genes: WP_013484705.1

20. O-succinylhomoserine lyase (H2S) (SHSL2r), EC 2.5.1.48
   Hydrogen sulfide + O-Succinyl-L-homoserine → H+ + L-Homocysteine + Succinate  (cytosol)
   Genes: WP_013484220.1